Transport in an organism or community that the file does not name
Subsystem of MegaModel for ASV00289;seqs=86263;samples=412 from 1 members (ModelSEED/MicrobiomeNotebooks), a genome-scale metabolic model of an organism or community that the file does not name. It holds 44 reactions and 104 genes.
The model file names no subsystems; reactions are grouped by the subsystem or pathway that their identifiers have in BiGG, VMH, KEGG or MetaCyc, so a group may be only a fragment of its pathway.

- 4-Hydroxybutanoate + Acetyl-CoA ⇌ 4-Hydroxybutyryl-CoA + Acetate in the cytosol. acetyl-CoA: 4-hydroxybutanoate CoA transferase (EC 2.8.3.-), encoded by BBD37_RS05105. MetaNetX MNXR16028.
- Adenosylcobalamin [extracellular space] + ATP [cytosol] + Water [cytosol] → Adenosylcobalamin [cytosol] + ADP [cytosol] + proton [cytosol] + hydrogenphosphate [cytosol]. Adenosylcobalamin transport via ABC system, encoded by unknown gene and BBD37_RS03680 and unknown gene. MetaNetX MNXR79875.
- L-arabinose [extracellular space] + ATP [cytosol] + Water [cytosol] → ADP [cytosol] + L-arabinose [cytosol] + proton [cytosol] + hydrogenphosphate [cytosol]. L-arabinose transport via ABC system (EC 3.6.3.17), encoded by BBD37_RS10960 or BBD37_RS02880 or BBD37_RS10265. MetaNetX MNXR774.
- L-asparagine [extracellular space] + proton [extracellular space] ⇌ L-asparagine [cytosol] + proton [cytosol]. L-asparagine reversible transport via proton symport, no gene assigned. MetaNetX MNXR849.
- Cob(II)alamin [extracellular space] + ATP [cytosol] + Water [cytosol] → Cob(II)alamin [cytosol] + ADP [cytosol] + proton [cytosol] + hydrogenphosphate [cytosol]. Cob(II)alamin transport via ABC system, encoded by BBD37_RS03680 and unknown genes. MetaNetX MNXR79901.
- Cadmium [cytosol] + ATP [cytosol] + Water [cytosol] → Cadmium [extracellular space] + ADP [cytosol] + proton [cytosol] + hydrogenphosphate [cytosol]. cadmium transport out via ABC system (EC 3.6.3.3, 3.6.3.46), encoded by BBD37_RS07975 or BBD37_RS11495 or BBD37_RS04020. MetaNetX MNXR19981.
- Co2+ [cytosol] ⇌ Co2+ [extracellular space]. cobalt transport in/out via permease (no H+), encoded by BBD37_RS05230 or BBD37_RS01015. MetaNetX MNXR82021.
- chromate [cytosol] + proton [extracellular space] ⇌ chromate [extracellular space] + proton [cytosol]. chromate transport out via proton antiport, encoded by BBD37_RS03825. MetaNetX MNXR79905.
- ATP [cytosol] + Fe2+ [extracellular space] + Water [cytosol] → Fe2+ [cytosol] + ADP [cytosol] + proton [cytosol] + hydrogenphosphate [cytosol]. iron (II) transport via ABC system, encoded by BBD37_RS06720 or BBD37_RS05270. MetaNetX MNXR2211.
- ATP [cytosol] + Fe3+ [extracellular space] + Water [cytosol] → Fe3+ [cytosol] + ADP [cytosol] + proton [cytosol] + hydrogenphosphate [cytosol]. iron (III) transport via ABC system (EC 3.6.3.30), no gene assigned. MetaNetX MNXR2227.
- ATP [cytosol] + 2 Citrate [extracellular space] + Fe3+ [extracellular space] + Water [cytosol] → ADP [cytosol] + 2 Citrate [cytosol] + Fe3+ [cytosol] + proton [cytosol] + hydrogenphosphate [cytosol]. iron (III) dicitrate transport via ABC system, encoded by BBD37_RS03675. MetaNetX MNXR2236.
- Folate [extracellular space] + proton [extracellular space] ⇌ Folate [cytosol] + proton [cytosol]. Folate Transport via Proton Symport, no gene assigned. MetaNetX MNXR99612.
- ATP [cytosol] + D-Galactose [extracellular space] + Water [cytosol] → ADP [cytosol] + D-Galactose [cytosol] + proton [cytosol] + hydrogenphosphate [cytosol]. D-galactose transport via ABC system (EC 3.6.3.17), no gene assigned. MetaNetX MNXR50923.
- ATP [cytosol] + D-glucose [extracellular space] + Water [cytosol] → ADP [cytosol] + D-glucose [cytosol] + proton [cytosol] + hydrogenphosphate [cytosol]. D-glucose transport via ABC system (EC 3.6.3.17), encoded by BBD37_RS10960. MetaNetX MNXR93922.
- ATP [cytosol] + glycine betaine [extracellular space] + Water [cytosol] → glycine betaine [cytosol] + ADP [cytosol] + proton [cytosol] + hydrogenphosphate [cytosol]. Glycine betaine transport via ABC system, encoded by BBD37_RS05820. MetaNetX MNXR2744.
- ATP [cytosol] + Glycerol 3-phosphate [extracellular space] + Water [cytosol] → ADP [cytosol] + Glycerol 3-phosphate [cytosol] + proton [cytosol] + hydrogenphosphate [cytosol]. sn-Glycerol 3-phosphate transport via ABC system (EC 3.6.3.20), encoded by BBD37_RS01435. MetaNetX MNXR2750.
- ATP [cytosol] + Gly-Cys [extracellular space] + Water [cytosol] → ADP [cytosol] + Gly-Cys [cytosol] + proton [cytosol] + hydrogenphosphate [cytosol]. Gly-Cys ABC transporter, encoded by BBD37_RS04885. MetaNetX MNXR29608.
- ATP [cytosol] + Glycyl-L-tyrosine [extracellular space] + Water [cytosol] → ADP [cytosol] + Glycyl-L-tyrosine [cytosol] + proton [cytosol] + hydrogenphosphate [cytosol]. Glycyl-L-tyrosine transport via ABC system, encoded by BBD37_RS04885. MetaNetX MNXR29611.
- Hydrogen [cytosol] ⇌ Hydrogen [extracellular space]. hydrogen transport, no gene assigned. MetaNetX MNXR69200.
- ATP [cytosol] + Water [cytosol] + Protoheme [extracellular space] → Protoheme [cytosol] + ADP [cytosol] + proton [cytosol] + hydrogenphosphate [cytosol]. Heme transport via ABC system (EC 3.6.3.41), no gene assigned. MetaNetX MNXR76153.
- proton [extracellular space] + L-isoleucine [extracellular space] ⇌ proton [cytosol] + L-isoleucine [cytosol]. L-isoleucine reversible transport via proton symport, encoded by BBD37_RS05940. MetaNetX MNXR3095.
- proton [extracellular space] + L-leucine [extracellular space] ⇌ proton [cytosol] + L-leucine [cytosol]. L-leucine reversible transport via proton symport, encoded by BBD37_RS05940. MetaNetX MNXR3223.
- ATP [cytosol] + Water [cytosol] + Maltohexaose [extracellular space] → ADP [cytosol] + proton [cytosol] + Maltohexaose [cytosol] + hydrogenphosphate [cytosol]. maltohexaose transport via ABC system, encoded by BBD37_RS10925. MetaNetX MNXR55687.
- ATP [cytosol] + Water [cytosol] + maltotriose [extracellular space] → ADP [cytosol] + proton [cytosol] + maltotriose [cytosol] + hydrogenphosphate [cytosol]. Maltotriose transport via ABC system (EC 3.6.3), encoded by unknown genes and BBD37_RS10925. MetaNetX MNXR55689.
- ATP [cytosol] + Water [cytosol] + Maltose [extracellular space] → ADP [cytosol] + proton [cytosol] + Maltose [cytosol] + hydrogenphosphate [cytosol]. maltose transport via ABC system (EC 3.6.3.19), encoded by BBD37_RS10960 or unknown genes and BBD37_RS10925). MetaNetX MNXR3403.
- proton [extracellular space] + Mn2+ [extracellular space] → Mn2+ [cytosol] + proton [cytosol]. manganese transport in via proton symport, no gene assigned. MetaNetX MNXR69476.
- proton [extracellular space] + L-phenylalanine [extracellular space] ⇌ proton [cytosol] + L-phenylalanine [cytosol]. L-phenylalanine reversible transport via proton symport, no gene assigned. MetaNetX MNXR29122.
- ATP [cytosol] + Water [cytosol] + hydrogenphosphate [extracellular space] → ADP [cytosol] + proton [cytosol] + 2 hydrogenphosphate [cytosol]. phosphate transport via ABC system (EC 3.6.3.27), encoded by BBD37_RS07245 and BBD37_RS07250 and BBD37_RS07255 and BBD37_RS07260. MetaNetX MNXR4293.
- ATP [cytosol] + Water [cytosol] + L-proline [extracellular space] → ADP [cytosol] + proton [cytosol] + hydrogenphosphate [cytosol] + L-proline [cytosol]. L-proline transport via ABC system, encoded by BBD37_RS05820. MetaNetX MNXR4453.
- ATP [cytosol] + Water [cytosol] + Putrescine [extracellular space] → Putrescine [cytosol] + ADP [cytosol] + proton [cytosol] + hydrogenphosphate [cytosol]. Putrescine-ABC transport (EC 3.6.3.31), encoded by BBD37_RS08440 and unknown genes and BBD37_RS08425 and BBD37_RS08435 and unknown gene and BBD37_RS08430. MetaNetX MNXR29076.
- ATP [cytosol] + Water [cytosol] + D-ribose [extracellular space] → ADP [cytosol] + proton [cytosol] + hydrogenphosphate [cytosol] + D-ribose [cytosol]. D-ribose transport via ABC system (EC 3.6.3.17), encoded by unknown genes and (BBD37_RS10525 or BBD37_RS06030 or BBD37_RS12130 or BBD37_RS08195 or BBD37_RS05530 or BBD37_RS09640 or BBD37_RS13585 or BBD37_RS12275 or BBD37_RS09460 or BBD37_RS09975 or BBD37_RS00100 or BBD37_RS02850 or BBD37_RS03510 or BBD37_RS12860 or BBD37_RS13125 or BBD37_RS05645 or BBD37_RS13420 or BBD37_RS00380 or BBD37_RS10430 or BBD37_RS13485 or BBD37_RS08825 or BBD37_RS04865 or BBD37_RS06095 or BBD37_RS00790 or BBD37_RS00200 or BBD37_RS10260 or BBD37_RS12090 or BBD37_RS10335 or BBD37_RS05755 or BBD37_RS07200 or BBD37_RS04275 or BBD37_RS05385 or BBD37_RS06500 or BBD37_RS00975 or BBD37_RS00055 or BBD37_RS12520 or BBD37_RS04580 or BBD37_RS11985 or BBD37_RS06110 or BBD37_RS09960) and (BBD37_RS00795 or BBD37_RS00105 or BBD37_RS11995 or BBD37_RS06505 or BBD37_RS00205 or BBD37_RS04265 or BBD37_RS10530 or BBD37_RS09980 or BBD37_RS00385 or BBD37_RS07195 or BBD37_RS05655 or BBD37_RS13580 or BBD37_RS06035 or BBD37_RS08820 or BBD37_RS10435 or BBD37_RS03505 or BBD37_RS08015 or BBD37_RS12140 or BBD37_RS05760 or BBD37_RS06115 or BBD37_RS11690 or BBD37_RS05650 or BBD37_RS08200 or BBD37_RS11990 or BBD37_RS04870 or BBD37_RS13425 or BBD37_RS09650 or BBD37_RS04585 or BBD37_RS05390 or BBD37_RS12270 or BBD37_RS04270 or BBD37_RS12865 or BBD37_RS04250). MetaNetX MNXR69860.
- Phosphoenolpyruvate [cytosol] + Salicin [extracellular space] → Pyruvate [cytosol] + Salicin 6-phosphate [cytosol]. salicin transport via PEP:Pyr PTS, no gene assigned. MetaNetX MNXR55898.
- proton [extracellular space] + sulfate [extracellular space] ⇌ sulfate [cytosol] + proton [cytosol]. sulfate transport in via proton symport, no gene assigned. MetaNetX MNXR4870.
- ATP [cytosol] + Water [cytosol] + Spermidine [extracellular space] → Spermidine [cytosol] + ADP [cytosol] + proton [cytosol] + hydrogenphosphate [cytosol]. spermidine transport via ABC system (EC 3.6.3.31), encoded by BBD37_RS08440 and unknown genes and BBD37_RS08425 and BBD37_RS08435 and unknown gene and BBD37_RS08430. MetaNetX MNXR29075.
- ATP [cytosol] + Water [cytosol] + Thiamin [extracellular space] → Thiamin [cytosol] + ADP [cytosol] + proton [cytosol] + hydrogenphosphate [cytosol]. thiamine transport via ABC system, encoded by BBD37_RS10475 and BBD37_RS10470 and unknown gene. MetaNetX MNXR5051.
- proton [extracellular space] + L-threonine [extracellular space] ⇌ proton [cytosol] + L-threonine [cytosol]. L-threonine reversible transport via proton symport, no gene assigned. MetaNetX MNXR5067.
- proton [extracellular space] + L-tyrosine [extracellular space] ⇌ proton [cytosol] + L-tyrosine [cytosol]. L-tyrosine reversible transport via proton symport, no gene assigned. MetaNetX MNXR5180.
- proton [extracellular space] + L-valine [extracellular space] ⇌ proton [cytosol] + L-valine [cytosol]. L-valine reversible transport via proton symport, encoded by BBD37_RS05940. MetaNetX MNXR5323.
- ATP [cytosol] + Water [cytosol] + aldehydo-D-xylose [extracellular space] → ADP [cytosol] + proton [cytosol] + hydrogenphosphate [cytosol] + aldehydo-D-xylose [cytosol]. D-xylose transport via ABC system, encoded by BBD37_RS09455 and BBD37_RS09465 and unknown gene. MetaNetX MNXR79874.
- Zinc [cytosol] + proton [extracellular space] + potassium [extracellular space] ⇌ proton [cytosol] + potassium [cytosol] + Zinc [extracellular space]. Zinc transport out via antiport, no gene assigned. MetaNetX MNXR27629.
- Cu2+ [extracellular space] + ATP [cytosol] + Water [cytosol] → Cu2+ [cytosol] + ADP [cytosol] + proton [cytosol] + hydrogenphosphate [cytosol]. Copper transport via ABC system (EC 3.6.3.4), encoded by BBD37_RS04020 or BBD37_RS11495 or BBD37_RS07975. MetaNetX MNXR19990.
- ATP [cytosol] + Cu2+ [cytosol] + Water [cytosol] → ADP [cytosol] + Cu2+ [extracellular space] + proton [cytosol] + hydrogenphosphate [cytosol]. Copper export via ATPase (EC 3.6.3, 3.6.3.4), encoded by BBD37_RS04020 or BBD37_RS11495 or BBD37_RS07975. MetaNetX MNXR19990.
- ATP [cytosol] + Water [cytosol] + magnesium [extracellular space] → magnesium [cytosol] + ADP [cytosol] + proton [cytosol] + hydrogenphosphate [cytosol]. magnesium transport via ABC system (EC 3.6.3.2), no gene assigned. MetaNetX MNXR3513.
- magnesium [cytosol] ⇌ magnesium [extracellular space]. magnesium transport in/out via permease (no H+), encoded by BBD37_RS01015 or BBD37_RS05230. MetaNetX MNXR3516.

Genes: BBD37_RS05105, BBD37_RS03680, BBD37_RS10960, BBD37_RS02880, BBD37_RS10265, BBD37_RS07975, BBD37_RS11495, BBD37_RS04020, BBD37_RS05230, BBD37_RS01015, BBD37_RS03825, BBD37_RS06720, BBD37_RS05270, BBD37_RS03675, BBD37_RS05820, BBD37_RS01435, BBD37_RS04885, BBD37_RS05940, BBD37_RS10925, BBD37_RS07245, BBD37_RS07250, BBD37_RS07255, BBD37_RS07260, BBD37_RS08440, BBD37_RS08425, BBD37_RS08435, BBD37_RS08430, BBD37_RS10525, BBD37_RS06030, BBD37_RS12130, BBD37_RS08195, BBD37_RS05530, BBD37_RS09640, BBD37_RS13585, BBD37_RS12275, BBD37_RS09460, BBD37_RS09975, BBD37_RS00100, BBD37_RS02850, BBD37_RS03510, BBD37_RS12860, BBD37_RS13125, BBD37_RS05645, BBD37_RS13420, BBD37_RS00380, BBD37_RS10430, BBD37_RS13485, BBD37_RS08825, BBD37_RS04865, BBD37_RS06095, BBD37_RS00790, BBD37_RS00200, BBD37_RS10260, BBD37_RS12090, BBD37_RS10335, BBD37_RS05755, BBD37_RS07200, BBD37_RS04275, BBD37_RS05385, BBD37_RS06500, BBD37_RS00975, BBD37_RS00055, BBD37_RS12520, BBD37_RS04580, BBD37_RS11985, BBD37_RS06110, BBD37_RS09960, BBD37_RS00795, BBD37_RS00105, BBD37_RS11995, BBD37_RS06505, BBD37_RS00205, BBD37_RS04265, BBD37_RS10530, BBD37_RS09980, BBD37_RS00385, BBD37_RS07195, BBD37_RS05655, BBD37_RS13580, BBD37_RS06035, BBD37_RS08820, BBD37_RS10435, BBD37_RS03505, BBD37_RS08015, BBD37_RS12140, BBD37_RS05760, BBD37_RS06115, BBD37_RS11690, BBD37_RS05650, BBD37_RS08200, BBD37_RS11990, BBD37_RS04870, BBD37_RS13425, BBD37_RS09650, BBD37_RS04585, BBD37_RS05390, BBD37_RS12270, BBD37_RS04270, BBD37_RS12865, BBD37_RS04250, BBD37_RS10475, BBD37_RS10470, BBD37_RS09455, BBD37_RS09465